One subsystem of Path2Models BMID000000142211, a genome-scale metabolic model of Synechocystis sp. PCC 6803: 30 reactions and 41 genes.
The model assigns no subsystems; reactions are grouped by the KEGG pathway of their KEGG reaction, so a group may be only a fragment of its pathway. Arrows are two-way because the pipeline did not curate directions.

1. L-serine hydro-lyase [adding 1-C-(indol-3-yl)glycerol 3-phosphate; L-tryptophan and glyceraldehyde-3-phosphate-forming], EC 4.2.1.20
   H2O + D-glyceraldehyde 3-phosphate + L-tryptophan zwitterion <=> L-serine + (1S,2R)-1-C-(indol-3-yl)glycerol 3-phosphate(2-)  (intracellular)
   Genes: SYNGTS_0296 or SYNGTS_2874 or MetaCyc_GJOT_300_MONOMER or MetaCyc_GJOT_2920_MONOMER
   KEGG R02722

2. (1S,2R)-1-C-(indol-3-yl)glycerol 3-phosphate D-glyceraldehyde-3-phosphate-lyase, EC 4.1.2.8, 4.2.1.20
   indole + D-glyceraldehyde 3-phosphate <=> (1S,2R)-1-C-(indol-3-yl)glycerol 3-phosphate(2-)  (intracellular)
   Genes: SYNGTS_0296 or MetaCyc_GJOT_300_MONOMER or MetaCyc_GJOT_2920_MONOMER
   KEGG R02340

3. 1-(2-Carboxyphenylamino)-1-deoxy-D-ribulose-5-phosphate carboxy-lyase(cyclizing), EC 4.1.1.48
   H(+) + 1-(2-carboxylatophenylamino)-1-deoxy-D-ribulose 5-phosphate(3-) <=> CO(2) + H2O + (1S,2R)-1-C-(indol-3-yl)glycerol 3-phosphate(2-)  (intracellular)
   Genes: SYNGTS_2900 or MetaCyc_GJOT_2948_MONOMER
   KEGG R03508

4. prephenate hydro-lyase (decarboxylating; phenylpyruvate-forming), EC 1.3.1.12, 4.2.1.51, 4.2.1.91
   H(+) + prephenate <=> CO(2) + H2O + keto-phenylpyruvate  (intracellular)
   Genes: SYNGTS_0247 or MetaCyc_GJOT_249_MONOMER
   KEGG R01373

5. L-arogenate hydro-lyase (decarboxylating; L-phenylalanine-forming), EC 4.2.1.51, 4.2.1.91
   H(+) + L-arogenate(1-) <=> CO(2) + H2O + L-phenylalanine  (intracellular)
   Genes: SYNGTS_0247
   KEGG R00691

6. L-arogenate:NADP+ oxidoreductase, EC 1.3.1.43, 1.3.1.78, 1.3.1.79
   CO(2) + NADPH + L-tyrosine zwitterion <=> NADP(+) + L-arogenate(1-)  (intracellular)
   Genes: SYNGTS_1394 or MetaCyc_GJOT_1410_MONOMER
   KEGG R00733

7. L-arogenate:NAD+ oxidoreductase, EC 1.3.1.43, 1.3.1.79
   NADH(2-) + CO(2) + L-tyrosine zwitterion <=> L-arogenate(1-) + NAD(+)  (intracellular)
   Genes: SYNGTS_1394 or MetaCyc_GJOT_1410_MONOMER
   KEGG R00732

8. L-arogenate:2-oxoglutarate aminotransferase, EC 2.6.1.79
   2-oxoglutarate + L-arogenate(1-) <=> prephenate + L-glutamate  (intracellular)
   Genes: MetaCyc_GJOT_2337_MONOMER
   KEGG R07276

9. L-tyrosine:2-oxoglutarate aminotransferase, EC 2.6.1.1, 2.6.1.5, 2.6.1.57, 2.6.1.9
   2-oxoglutarate + L-tyrosine zwitterion <=> 3-(4-hydroxyphenyl)pyruvate + L-glutamate  (intracellular)
   Genes: SYNGTS_2297 or SYNGTS_1285
   KEGG R00734

10. L-Tyrosine:oxygen oxidoreductase (deaminating), EC 1.4.3.2
   H(+) + H2O + dioxygen + L-tyrosine zwitterion <=> H(+) + NH4(+) + 3-(4-hydroxyphenyl)pyruvate + hydrogen peroxide  (intracellular)
   Genes: SYNGTS_1285 or SYNGTS_2297
   KEGG R00729

11. L-tyrosine:pyruvate aminotransferase, EC 2.6.1.58
   pyruvate + L-tyrosine zwitterion <=> 3-(4-hydroxyphenyl)pyruvate + L-alanine zwitterion  (intracellular)
   Genes: SYNGTS_1285 or SYNGTS_2297
   KEGG R09254

12. L-phenylalanine:pyruvate aminotransferase, EC 2.6.1.58
   pyruvate + L-phenylalanine <=> keto-phenylpyruvate + L-alanine zwitterion  (intracellular)
   Genes: SYNGTS_1285 or SYNGTS_2297
   KEGG R00692

13. L-Phenylalanine:2-oxoglutarate aminotransferase, EC 2.6.1.1, 2.6.1.24, 2.6.1.42, 2.6.1.5, 2.6.1.57, 2.6.1.58, 2.6.1.60, 2.6.1.7, 2.6.1.9
   2-oxoglutarate + L-phenylalanine <=> keto-phenylpyruvate + L-glutamate  (intracellular)
   Genes: SYNGTS_1285 or SYNGTS_2297 or MetaCyc_GJOT_303_MONOMER or MetaCyc_GJOT_2279_MONOMER or MetaCyc_GJOT_2337_MONOMER or MetaCyc_GJOT_2879_MONOMER
   KEGG R00694

14. Chorismate pyruvate-lyase (amino-accepting), EC 4.1.3.27
   H(+) + anthranilate + pyruvate + L-glutamate <=> chorismate(2-) + L-glutamine zwitterion  (intracellular)
   Genes: SYNGTS_0112 or SYNGTS_2316 or MetaCyc_GJOT_111_MONOMER or MetaCyc_GJOT_1661_MONOMER
   KEGG R00986

15. 5-O-(1-Carboxyvinyl)-3-phosphoshikimate phosphate-lyase (chorismate-forming), EC 4.2.3.5
   chorismate(2-) + phosphate <=> 5-O-(1-carboxylatovinyl)-3-phosphonatoshikimate  (intracellular)
   Genes: SYNGTS_0841 or MetaCyc_GJOT_849_MONOMER
   KEGG R01714

16. Phosphoenolpyruvate:3-phosphoshikimate 5-O-(1-carboxyvinyl)-transferase, EC 2.5.1.19
   3-phosphoshikimate + phosphoenolpyruvate <=> 5-O-(1-carboxylatovinyl)-3-phosphonatoshikimate + phosphate  (intracellular)
   Genes: SYNGTS_1906 or MetaCyc_GJOT_1931_MONOMER
   KEGG R03460

17. chorismate pyruvate-lyase (amino-accepting; anthranilate-forming), EC 4.1.3.27
   H(+) + anthranilate + H2O + pyruvate <=> NH4(+) + chorismate(2-)  (intracellular)
   Genes: SYNGTS_0112 or SYNGTS_2316
   KEGG R00985

18. Chorismate pyruvatemutase, EC 5.4.99.5
   chorismate(2-) <=> prephenate  (intracellular)
   Genes: SYNGTS_2666 or MetaCyc_GJOT_2711_MONOMER
   KEGG R01715

19. L-phenylalanine:NAD+ oxidoreductase (deaminating), EC 1.4.1.20, 1.4.1.9
   H2O + NAD(+) + L-phenylalanine <=> H(+) + NADH(2-) + NH4(+) + keto-phenylpyruvate  (intracellular)
   Genes: SYNGTS_1285 or SYNGTS_2297
   KEGG R00688

20. shikimate:NAD+ 3-oxidoreductase, EC 1.1.1.-, 1.1.1.25, 1.1.1.282
   H(+) + NADH(2-) + 3-Dehydroshikimate <=> shikimate + NAD(+)  (intracellular)
   Genes: SYNGTS_2995
   KEGG R06847

21. ATP:shikimate 3-phosphotransferase, EC 2.7.1.71
   H(+) + 3-phosphoshikimate + ADP <=> ATP + shikimate  (intracellular)
   Genes: SYNGTS_0235 or MetaCyc_GJOT_237_MONOMER
   KEGG R02412

22. Shikimate:NADP+ 3-oxidoreductase, EC 1.1.1.25, 1.1.1.282
   H(+) + NADPH + 3-Dehydroshikimate <=> NADP(+) + shikimate  (intracellular)
   Genes: SYNGTS_2995 or MetaCyc_GJOT_3050_MONOMER
   KEGG R02413

23. Shikimate:pyrroloquinoline-quinone 3-oxidoreductase, EC 1.1.5.8, 1.1.99.25
   3-Dehydroshikimate + pyrroloquinoline quinol(3-) <=> pyrroloquinoline quinone + shikimate  (intracellular)
   Genes: SYNGTS_2995
   KEGG R02415

24. L-Phenylalanine:oxygen oxidoreductase (deaminating), EC 1.4.3.2
   H2O + dioxygen + L-phenylalanine <=> NH4(+) + keto-phenylpyruvate + hydrogen peroxide  (intracellular)
   Genes: SYNGTS_1285 or SYNGTS_2297
   KEGG R00689

25. L-serine hydro-lyase (adding indole; L-tryptophan-forming), EC 4.2.1.122, 4.2.1.20
   H2O + L-tryptophan zwitterion <=> indole + L-serine  (intracellular)
   Genes: SYNGTS_2874 or SYNGTS_0296 or MetaCyc_GJOT_300_MONOMER or MetaCyc_GJOT_2920_MONOMER
   KEGG R00674

26. Phosphoenolpyruvate:D-erythrose-4-phosphate C-(1-carboxyvinyl)transferase (phosphate hydrolysing, 2-carboxy-2-oxoethyl-forming), EC 2.5.1.54, 4.1.2.15
   H2O + D-erythrose 4-phosphate(2-) + phosphoenolpyruvate <=> 7-phospho-2-dehydro-3-deoxy-D-arabino-heptonate + phosphate  (intracellular)
   Genes: SYNGTS_0304 or MetaCyc_GJOT_308_MONOMER
   KEGG R01826

27. 2-Dehydro-3-deoxy-D-arabino-heptonate 7-phosphate phosphate-lyase (cyclyzing), EC 4.2.3.4, 4.6.1.3
   (-)-3-dehydroquinate + phosphate <=> 7-phospho-2-dehydro-3-deoxy-D-arabino-heptonate  (intracellular)
   Genes: SYNGTS_1493 or MetaCyc_GJOT_1511_MONOMER
   KEGG R03083

28. N-(5-Phospho-D-ribosyl)anthranilate:pyrophosphate phosphoribosyl-transferase, EC 2.4.2.18
   anthranilate + 5-phosphoribosyl diphosphate <=> diphosphate(3-) + N-(5-phosphonato-beta-D-ribosyl)anthranilate  (intracellular)
   Genes: SYNGTS_1086 or MetaCyc_GJOT_2356_MONOMER or MetaCyc_GJOT_1100_MONOMER
   KEGG R01073

29. N-(5-Phospho-beta-D-ribosyl)anthranilate ketol-isomerase, EC 5.3.1.24
   N-(5-phosphonato-beta-D-ribosyl)anthranilate <=> 1-(2-carboxylatophenylamino)-1-deoxy-D-ribulose 5-phosphate(3-)  (intracellular)
   Genes: SYNGTS_1965 or MetaCyc_GJOT_1992_MONOMER
   KEGG R03509

30. 3-Dehydroquinate hydro-lyase, EC 4.2.1.10
   H2O + 3-Dehydroshikimate <=> (-)-3-dehydroquinate  (intracellular)
   Genes: SYNGTS_0824 or MetaCyc_GJOT_832_MONOMER
   KEGG R03084

Genes: SYNGTS_0296, SYNGTS_2874, MetaCyc_GJOT_300_MONOMER, MetaCyc_GJOT_2920_MONOMER, SYNGTS_2297, SYNGTS_1285, MetaCyc_GJOT_303_MONOMER, MetaCyc_GJOT_2279_MONOMER, MetaCyc_GJOT_2337_MONOMER, MetaCyc_GJOT_2879_MONOMER, SYNGTS_0304, MetaCyc_GJOT_308_MONOMER, SYNGTS_0841, MetaCyc_GJOT_849_MONOMER, SYNGTS_2900, MetaCyc_GJOT_2948_MONOMER, SYNGTS_1965, MetaCyc_GJOT_1992_MONOMER, SYNGTS_1086, MetaCyc_GJOT_2356_MONOMER, MetaCyc_GJOT_1100_MONOMER, SYNGTS_0112, SYNGTS_2316, MetaCyc_GJOT_111_MONOMER, MetaCyc_GJOT_1661_MONOMER, SYNGTS_2666, MetaCyc_GJOT_2711_MONOMER, SYNGTS_0247, MetaCyc_GJOT_249_MONOMER, SYNGTS_1906, MetaCyc_GJOT_1931_MONOMER, SYNGTS_0235, MetaCyc_GJOT_237_MONOMER, SYNGTS_2995, MetaCyc_GJOT_3050_MONOMER, SYNGTS_0824, MetaCyc_GJOT_832_MONOMER, SYNGTS_1493, MetaCyc_GJOT_1511_MONOMER, SYNGTS_1394, MetaCyc_GJOT_1410_MONOMER

Subsystem: Phenylalanine, tyrosine and tryptophan biosynthesis